Citric acid cycle in Pseudomonas mendocina DLHK
Subsystem of AGORA2 Pseudomonas mendocina DLHK, a genome-scale metabolic model of Pseudomonas mendocina DLHK, version 2.01. It holds 21 reactions and 17 genes.
Reactions are grouped by the subsystem they have in other AGORA2 strains.

1. aconitase (half-reaction A, Citrate hydro-lyase), EC 4.2.1.3
   Citrate <-> cis-Aconitate + Water  (cytoplasm)
   Genes: A471_RS03305 or (A471_RS03305 and A471_RS03120)

2. aconitase (half-reaction B, Isocitrate hydro-lyase), EC 4.2.1.3
   cis-Aconitate + Water <-> Isocitrate  (cytoplasm)
   Genes: A471_RS03305 or (A471_RS03305 and A471_RS03120)

3. isocitrate dehydrogenase NAD irreversible
   Isocitrate + Nicotinamide adenine dinucleotide -> 2-Oxoglutarate + Carbon dioxide + Nicotinamide adenine dinucleotide - reduced  (cytoplasm)

4. isocitrate dehydrogenase (NADP), EC 1.1.1.42
   Isocitrate + Nicotinamide adenine dinucleotide phosphate <-> 2-Oxoglutarate + Carbon dioxide + Nicotinamide adenine dinucleotide phosphate - reduced  (cytoplasm)

5. 2-oxoglutarate dehydrogenase, EC 1.2.4.2
   2-Oxoglutarate + proton + Thiamine diphosphate -> 3-Carboxy-1-hydroxypropyl-ThPP + Carbon dioxide  (cytoplasm)
   Genes: A471_RS02975

6. 3-Carboxy-1-hydroxypropyl-ThPP:lipoamide, EC 1.2.4.2
   3-Carboxy-1-hydroxypropyl-ThPP + lipoamide <-> S-Succinyldihydrolipoamide + Thiamine diphosphate  (cytoplasm)
   Genes: A471_RS02975

7. Isocitrate lyase, EC 4.1.3.1
   Isocitrate -> glyoxylate + Succinate  (cytoplasm)
   Genes: A471_RS02495

8. succinate dehydrogenase, EC 1.3.5.2
   Flavin adenine dinucleotide oxidized + Succinate <-> Flavin adenine dinucleotide reduced + Fumarate  (cytoplasm)
   Genes: A471_RS02995 or A471_RS02990 or (unknown gene and A471_RS02980 and A471_RS02985)

9. fumarate reductase, EC 1.3.99.1
   Fumarate + Menaquinol 8 -> Menaquinone 8 + Succinate  (cytoplasm)
   Genes: A471_RS02985 or unknown genes and A471_RS02995 and A471_RS02990 and unknown gene) or (A471_RS02985 and A471_RS02980)

10. Malate dehydrogenase (menaquinone 8 as acceptor), EC 1.1.5.4
   L-malate + Menaquinone 8 -> Menaquinol 8 + Oxaloacetate  (cytoplasm)
   Genes: A471_RS01905 or A471_RS11485

11. Oxaloacetate synthase, reversible, EC 2.3.3.1, 2.3.3.3, 4.1.3.7
   Citrate + Coenzyme A + proton <-> Acetyl-CoA + Water + Oxaloacetate  (cytoplasm)
   Genes: A471_RS03000

12. phosphoenolpyruvate carboxykinase, EC 4.1.1.49
   ATP + Oxaloacetate -> ADP + Carbon dioxide + Phosphoenolpyruvate  (cytoplasm)
   Genes: A471_RS19350

13. succinate dehydrogenase (irreversible), EC 1.3.5.2
   Ubiquinone-8 + Succinate -> Fumarate + Ubiquinol-8  (cytoplasm)
   Genes: A471_RS02985 or (unknown gene and A471_RS02990 and unknown gene and A471_RS02995 and unknown genes or (A471_RS02980 and A471_RS02985)

14. fumarate reductase, EC 1.3.99.1
   2-Demethylmenaquinol 8 + Fumarate -> 2-Demethylmenaquinone 8 + Succinate  (cytoplasm)
   Genes: A471_RS02985 or unknown genes and A471_RS02995 and unknown gene and A471_RS02990 and unknown gene) or (A471_RS02985 and A471_RS02980)

15. succinyl-CoA synthetase (ADP-forming), EC 6.2.1.5
   ATP + Coenzyme A + Succinate <-> ADP + hydrogenphosphate + Succinyl-CoA  (cytoplasm)
   Genes: A471_RS02960 and A471_RS02955

16. succinyl-CoA:enzyme N6-(dihydrolipoyl)lysine S-succinyltransferase, irreversible
   dihydrolipoamide + Succinyl-CoA -> S-Succinyldihydrolipoamide + Coenzyme A  (cytoplasm)
   Genes: A471_RS02970

17. fumarate reductase, EC 1.3.99.1
   Fumarate + Ubiquinol-8 -> Ubiquinone-8 + Succinate  (cytoplasm)

18. Fumarase, EC 4.2.1.2
   Fumarate + Water <-> L-malate  (cytoplasm)
   Genes: A471_RS16485 or A471_RS14140

19. (S)-Malate:FAD oxidoreductase, irreversible
   Flavin adenine dinucleotide oxidized + L-malate -> Flavin adenine dinucleotide reduced + Oxaloacetate  (cytoplasm)
   Genes: A471_RS01905 or A471_RS11485

20. Malate dehydrogenase (ubiquinone 8 as acceptor), EC 1.1.5.4
   L-malate + Ubiquinone-8 -> Oxaloacetate + Ubiquinol-8  (cytoplasm)
   Genes: A471_RS01905 or A471_RS11485

21. succinate dehyrdogenase, EC 1.3.99.1
   Flavin adenine dinucleotide reduced + Ubiquinone-8 <-> Flavin adenine dinucleotide oxidized + Ubiquinol-8  (cytoplasm)
   Genes: (A471_RS02985 and A471_RS02980) or A471_RS02995 or A471_RS02990